One subsystem of . (ModelSEED/MicrobiomeNotebooks), a genome-scale metabolic model of Roseburia intestinalis: 15 reactions and 24 genes.
The model file names no subsystems; reactions are grouped by the subsystem or pathway that their identifiers have in BiGG, VMH, KEGG or MetaCyc, so a group may be only a fragment of its pathway.

- ATP + Oxaloacetate → ADP + CO2 + Phosphoenolpyruvate in the cytosol. ATP:oxaloacetate carboxy-lyase (transphosphorylating;phosphoenolpyruvate-forming) (EC 4.1.1.49), encoded by GGDGDE_10380.
- ADP + Phosphoenolpyruvate + H+ → ATP + Pyruvate in the cytosol. ATP:pyruvate 2-O-phosphotransferase (EC 2.7.1.40), encoded by GGDGDE_04150.
- NAD + L-Lactate ⇌ NADH + Pyruvate + H+ in the cytosol. (S)-Lactate:NAD+ oxidoreductase (EC 1.1.1.27), encoded by GGDGDE_01655 or GGDGDE_08605.
- Pyruvate + TPP + H+ → CO2 + 2-Hydroxyethyl-ThPP in the cytosol. pyruvate:thiamin diphosphate acetaldehydetransferase (decarboxylating) (EC 1.2.4.1, 2.2.1.6, 4.1.1.1), encoded by GGDGDE_04720 or GGDGDE_09005 or GGDGDE_04715 or GGDGDE_14560.
- CoA + Pyruvate + 2 Oxidizedferredoxin → CO2 + Acetyl-CoA + H+ + 2 Reducedferredoxin in the cytosol. pyruvate:ferredoxin 2-oxidoreductase (CoA-acetylating) (EC 1.2.7.-, 1.2.7.1), encoded by GGDGDE_00310 and GGDGDE_00305 and GGDGDE_00305 and GGDGDE_00310.
- 2-Phospho-D-glycerate ⇌ H2O + Phosphoenolpyruvate in the cytosol. 2-phospho-D-glycerate hydro-lyase (phosphoenolpyruvate-forming) (EC 4.2.1.11), encoded by GGDGDE_06275 or GGDGDE_17475.
- NAD + Phosphate + Glyceraldehyde3-phosphate ⇌ NADH + H+ + 1,3-Bisphospho-D-glycerate in the cytosol. D-Glyceraldehyde-3-phosphate:NAD+ oxidoreductase(phosphorylating) (EC 1.2.1.12, 1.2.1.59), encoded by GGDGDE_06425.
- ATP + 3-Phosphoglycerate ⇌ ADP + 1,3-Bisphospho-D-glycerate in the cytosol. ATP:3-phospho-D-glycerate 1-phosphotransferase (EC 2.7.2.3), encoded by GGDGDE_06430.
- Glyceraldehyde3-phosphate ⇌ Glycerone-phosphate in the cytosol. D-glyceraldehyde-3-phosphate aldose-ketose-isomerase (EC 5.3.1.1), encoded by GGDGDE_06435.
- 2-Phospho-D-glycerate ⇌ 3-Phosphoglycerate in the cytosol. 2-Phospho-D-glycerate 2,3-phosphomutase (EC 5.4.2.1, 5.4.2.11, 5.4.2.12), encoded by GGDGDE_00835 or GGDGDE_12730 or GGDGDE_00835 or GGDGDE_06445.
- NAD + Ethanol ⇌ NADH + H+ + Acetaldehyde in the cytosol. Ethanol:NAD+ oxidoreductase (EC 1.1.1.1, 1.1.1.71), encoded by GGDGDE_00420 or GGDGDE_00420.
- D-glucose-6-phosphate → Glucose-1-phosphate in the cytosol. alpha-D-Glucose 1-phosphate 1,6-phosphomutase (EC 5.4.2.2, 5.4.2.5), encoded by GGDGDE_05445 or GGDGDE_17270.
- D-Glucose ⇌ beta-D-Glucose in the cytosol. D-glucose 1-epimerase (EC 5.1.3.3), encoded by GGDGDE_06505 or GGDGDE_19755.
- ATP + ALPHA-D-GLUCOSE ⇌ ADP + H+ + 6-O-phosphonato-alpha-D-glucopyranose in the cytosol. ATP:alpha-D-glucose 6-phosphotransferase (EC 2.7.1.1, 2.7.1.2), encoded by GGDGDE_01275.
- 6-O-phosphonato-alpha-D-glucopyranose → Glucose-1-phosphate in the cytosol. phosphoglucose mutase (EC 5.4.2.2), encoded by GGDGDE_05445 or GGDGDE_17270.

Subsystem: Glycolysis / Gluconeogenesis